One subsystem of bsubtilis (hollowjellyfish0405/GEM-Analysis-gapseq-AlphaGEM-Zebrafish), a genome-scale metabolic model of an organism or community that the file does not name: 5 reactions and 4 genes.

reaction | equation | compartment | EC | gene rule | PMID
Uroporphyrinogen-III carboxy-lyase | 4 H+ + UroporphyrinogenIII → 4 CO2 + CoproporphyrinogenIII | cytosol | 4.1.1.37 | sp_P32395_P32395 | -
coproporphyrinogen III oxidase (coproporphyrin-forming) | 3 O2 + CoproporphyrinogenIII → 3 H2O2 + Coproporphyrin III | cytosol | 1.3.3.15 | sp_P32397_P32397 | -
coproporphyrin ferrochelatase | Fe2+ + Coproporphyrin III → 2 H+ + Fe-coproporphyrin III | cytosol | 4.99.1.9 | sp_P32396_P32396 | -
hydrogen peroxide-dependent heme synthase | 2 H+ + 2 H2O2 + Fe-coproporphyrin III → 4 H2O + 2 CO2 + Heme | cytosol | 1.3.98.5 | sp_P39645_P39645 | -
Uroporphyrinogen I carboxy-lyase | 4 H+ + UroporphyrinogenI → 4 CO2 + CoproporphyrinogenI | cytosol | 4.1.1.37 | sp_P32395_P32395 | -

Subsystem: heme b biosynthesis IV (Gram-positive bacteria)